One subsystem of matlab (sysbiolux/ISB705MetabolicNetworkModeling), a genome-scale metabolic model of Homo sapiens: 453 reactions and 49 genes (part 3 of 3).

- N-Acetyl-Tyrosine [mitochondrion] → N-Acetyl-Tyrosine [cytosol]. Transport of N-Acetyl-Tyrosine into Cytosol, no gene assigned. PMID 7705801, 2507878, 11005799. N-acetyl-tyrosine is a urinary biomarker for IEMs
- 3-O-Methyldopa [cytosol] → 3-O-Methyldopa [mitochondrion]. Transport of 3-Methoxy-Tyrosine into Mitochondrial, no gene assigned. Aromatic l-aminoacid decarboxylase (AADC) deficiency is a neurotransmitter defect leading to a combined deficiency of catecholamines and serotonin. Patients are usually detected in infancy due to developmental delay, hypotonia, and extrapyramidal movements. Diagnosis is based on an abnormal neurotransmitter metabolite profile in CSF and reduced AADC activity in plasma. An elevation of vanillactic acid (VLA) has been described as the only abnormality detected in organic acid analysis (OA) of urine. We report a patient who presented in the neonatal period with lethargy, hypotonia, metabolic acid
- N-Acetylvanilalanine [mitochondrion] → N-Acetylvanilalanine [cytosol]. Transport of Acetyl-Vanilalanine, no gene assigned. Aromatic l-aminoacid decarboxylase (AADC) deficiency is a neurotransmitter defect leading to a combined deficiency of catecholamines and serotonin. Patients are usually detected in infancy due to developmental delay, hypotonia, and extrapyramidal movements. Diagnosis is based on an abnormal neurotransmitter metabolite profile in CSF and reduced AADC activity in plasma. An elevation of vanillactic acid (VLA) has been described as the only abnormality detected in organic acid analysis (OA) of urine. We report a patient who presented in the neonatal period with lethargy, hypotonia, metabolic acid
- 2-Methyl-3-Hydroxy-Butyrate [mitochondrion] → 2-Methyl-3-Hydroxy-Butyrate [cytosol]. Transport of 2-Methyl-3-Hydroxy-Butyrate, Mitochondrial, no gene assigned. no evidence found for such a reaction, difussion is assumed, as detected in urine (HMDB00354).
- 2-Methyl-3-Oxo-Valerate [mitochondrion] → 2-Methyl-3-Oxo-Valerate [cytosol]. Transport of 2-Methyl-3-Oxo-Valerate, Mitochondrial, no gene assigned. no evidence found for such a reaction, difussion is assumed, as detected in urine (HMDB00408).
- 3-Methyl-Glutaconate [mitochondrion] → 3-Methyl-Glutaconate [cytosol]. Transport of 3-Methyl-Glutaconate, Mitochondrial, no gene assigned. no evidence found for such a reaction, difussion is assumed, as detected in urine (HMDB00522).
- Propionyl-Glycine [mitochondrion] → Propionyl-Glycine [cytosol]. Transport of Propionyl-Glycine, Mitochondrial, no gene assigned. no evidence found for such a reaction, diffusion is assuemd as detected in urine (HMDB00783).
- Tiglyl Glycine [mitochondrion] → Tiglyl Glycine [cytosol]. Transport of Tiglylglycine, Mitochondrial, no gene assigned. no evidence found for such a reaction, difussion is assumed, as detected in urine (HMDB00959).
- 3-Hydroxy-Glutarate [mitochondrion] → 3-Hydroxy-Glutarate [cytosol]. Transport of 3-Hydroxy-Glutarate, Mitochondrial, no gene assigned. PMID 16573641, 18348873, 16111821. no evidence found for such reaction, but detected in urine (HMDB00428)
- Glutaconate [mitochondrion] → Glutaconate [cytosol]. Transport of Glutaconate, Mitochondrial, no gene assigned. PMID 15922108. no evidence found for such reaction, but detected in urine (HMDB00620)
- 3-Hydroxyisovaleric Acid [mitochondrion] → 3-Hydroxyisovaleric Acid [cytosol]. Transport of 3-Hydroxy-Isovalerate, Mitochondrial, no gene assigned. PMID 4684367, 7116632. no evidence found for such reaction, but detected in blood, urine, feces, and csf (HMDB00754)
- 4-Hydroxy-Butyrate [mitochondrion] → 4-Hydroxy-Butyrate [cytosol]. Transport of 4-Hydroxy-Butyrate, Mitochondrial, no gene assigned. PMID 9553943, 3126356. no evidence found for such reaction, but detected in urine (HMDB00710)
- H+ [cytosol] + 7Z,10Z-Hexadecadienoic Acid [mitochondrion] → H+ [mitochondrion] + 7Z,10Z-Hexadecadienoic Acid [cytosol]. Transport of 7Z, 10Z-Hexadecadienoic Acid into Cytosol, encoded by UCP1. PMID 20388489, 18628202, 11446442, 10428973.
- H+ [cytosol] + (Z,Z,Z)-7,10,13-Hexadecatrienoic Acid [mitochondrion] → H+ [mitochondrion] + (Z,Z,Z)-7,10,13-Hexadecatrienoic Acid [cytosol]. Transport of 7, 10, 13-Hexadecatrienoic Acid into Cytosol, encoded by UCP1. PMID 20388489, 18628202, 11446442, 10428973.
- H+ [cytosol] + Trans-Delta-2-Heptadecanoic Acid [mitochondrion] → H+ [mitochondrion] + Trans-Delta-2-Heptadecanoic Acid [cytosol]. Transport of Trans-Delta-2-Heptadecanoic Acid, Mitochondrial, encoded by UCP1. PMID 20388489, 18628202, 11446442, 10428973.
- H+ [cytosol] + 5,8,11,14,17-Eicosapentenoic Acid [mitochondrion] → H+ [mitochondrion] + 5,8,11,14,17-Eicosapentenoic Acid [cytosol]. Transport of 5, 8, 11, 14, 17-Eicosapentenoic Acid, Mitochondrial, encoded by UCP1. PMID 20388489, 18628202, 11446442, 10428973.
- Isobutyrylglycine [mitochondrion] → Isobutyrylglycine [cytosol]. Transport of Isobutyrylglycine into Cytosol, no gene assigned. PMID 20836999. Following accumulation of acylcarnitines C5DC and C4, of 3-hydroxyglutaric acid and isobutyrylglycine in body fluids, sequence analysis in the GCDH gene revealed homozygosity for a missense mutation in exon 6, c.482G>A, p.Arg161Gln, which had been reported in GA (glutaric aciduria) 1 before. No evidence found for such reaction, but detected in urine (HMDB00730).
- N-Acetyl-L-Cysteine [mitochondrion] ⇌ N-Acetyl-L-Cysteine [cytosol]. Transport of N-Acetyl-L-Cysteine into Cytosol, no gene assigned. NAC (N-acetyl-L-cysteine), however, is a membrane-permeable cysteine precursor that does not require active transport and delivers cysteine to the cell in a unique way (Fig. 1) (Sen 1997). After free NAC enters a cell, it is rapidly hydrolyzed to release cysteine, a precursor of GSH. GSH is synthesized by the coactions of c-glutamylcysteine synthetase and GSH synthetase. The synthesis of GSH is limited by the availability of substrates
- Agmatine [mitochondrion] ⇌ Agmatine [cytosol]. Transport of Agmatinium into Cytosol, no gene assigned. PMID 12538837. Moreover,  the  experiment  clearly  documents  that  ag-matine transport also works from inside to outside the cell. The  transport  mechanism  was  independent  of  Na+. However, from our point of view, the agmatinetransport  mechanism  in  rat  brain  may  well  correspond  toeither OCT2 or EMT
- Trans-4-Coumarate [mitochondrion] ⇌ Trans-4-Coumarate [cytosol]. Transport of Trans-4-Coumarate, Mitochondrial, no gene assigned. No evidence found for such reaction, so diffusion assumed.
- 4-Hydroxybenzoate [mitochondrion] ⇌ 4-Hydroxybenzoate [cytosol]. Transport of 4-Hydroxybenzoate, Mitochondrial, no gene assigned. No evidence found for such reaction, so diffusion assumed.
- Succinic Semialdehyde [mitochondrion] ⇌ Succinic Semialdehyde [cytosol]. Transport of Succinic Semialdehyde, Mitochondrial, no gene assigned. No evidence found for such reaction, so diffusion assumed.
- (9Z,12Z,15Z,18Z)-Tetracosatetraenoyl Coenzyme A [cytosol] ⇌ (9Z,12Z,15Z,18Z)-Tetracosatetraenoyl Coenzyme A [mitochondrion]. Fatty Acid Intracellular Transport, Mitochondrial, no gene assigned.
- Tetracosa-6,9,12,15,18-All-Cis-Pentaenoyl Coenzyme A [cytosol] ⇌ Tetracosa-6,9,12,15,18-All-Cis-Pentaenoyl Coenzyme A [mitochondrion]. Fatty Acid Intracellular Transport, Mitochondrial, no gene assigned.
- (9Z,12Z,15Z,18Z,21Z)-Tetracosapentaenoyl Coenzyme A [cytosol] ⇌ (9Z,12Z,15Z,18Z,21Z)-Tetracosapentaenoyl Coenzyme A [mitochondrion]. Fatty Acid Intracellular Transport, Mitochondrial, no gene assigned.
- Gd3 [cytosol] → Gd3 [mitochondrion]. Transport of Gd3, Mitochondrial, no gene assigned.
- Butanoyl Coenzyme A [cytosol] → Butanoyl Coenzyme A [mitochondrion]. HMR_0157, no gene assigned.
- Pentanoyl Coenzyme A [cytosol] ⇌ Pentanoyl Coenzyme A [mitochondrion]. HMR 0166, no gene assigned.
- Heptanoyl Coenzyme A [cytosol] ⇌ Heptanoyl Coenzyme A [mitochondrion]. HMR 0172, no gene assigned.
- Nonanoyl Coenzyme A [cytosol] ⇌ Nonanoyl Coenzyme A [mitochondrion]. HMR 0178, no gene assigned.
- Decanoyl Coenzyme A (N-C10:0 Coenzyme A) [cytosol] ⇌ Decanoyl Coenzyme A (N-C10:0 Coenzyme A) [mitochondrion]. HMR 0182, no gene assigned.
- Undecanoyl Coenzyme A [cytosol] ⇌ Undecanoyl Coenzyme A [mitochondrion]. HMR 0185, no gene assigned.
- Cardiolipin [cytosol] ⇌ Cardiolipin [mitochondrion]. HMR 0587, no gene assigned.
- 5(S)-Hydroperoxyeicosatetraenoic Acid [cytosol] ⇌ 5(S)-Hydroperoxyeicosatetraenoic Acid [mitochondrion]. HMR 0962, no gene assigned.
- 20-COOH-10,11-Dihydro-Leukotriene B4 [cytosol] ⇌ 20-COOH-10,11-Dihydro-Leukotriene B4 [mitochondrion]. HMR 1243, no gene assigned.
- 10,11-Dihydro-12-Epi-Leukotriene B4 [cytosol] ⇌ 10,11-Dihydro-12-Epi-Leukotriene B4 [mitochondrion]. HMR 1284, no gene assigned.
- 3Alpha,7Alpha,12Alpha-Trihydroxy-5Beta-Cholestanoate [cytosol] ⇌ 3Alpha,7Alpha,12Alpha-Trihydroxy-5Beta-Cholestanoate [mitochondrion]. Cholate Coenzyme A Ligase, encoded by SLC27A5 or SLC27A2. PMID 12543708.
- (25R)-3Alpha,7Alpha,12Alpha-Trihydroxy-5Beta-Cholestan-26-Oyl Coenzyme A [cytosol] ⇌ (25R)-3Alpha,7Alpha,12Alpha-Trihydroxy-5Beta-Cholestan-26-Oyl Coenzyme A [mitochondrion]. 7Alpha-Hydroxycholest-4-En-3-One 12Alpha-Hydroxylase, encoded by CYP8B1. PMID 12543708.
- Cholate [mitochondrion] → Cholate [cytosol]. Cholate Coenzyme A Ligase, encoded by SLC27A5 or SLC27A2. PMID 12543708.
- 5Beta-Cholestan-3Alpha,7Alpha,12Alpha,24(S)-Tetrol [cytosol] → 5Beta-Cholestan-3Alpha,7Alpha,12Alpha,24(S)-Tetrol [mitochondrion]. HMR 1744, no gene assigned. PMID 12543708.
- 5Beta-Cholestane-3Alpha,7Alpha,24-Triol [cytosol] → 5Beta-Cholestane-3Alpha,7Alpha,24-Triol [mitochondrion]. HMR 1745, no gene assigned. PMID 12543708.
- TetraHCA [mitochondrion] → TetraHCA [cytosol]. HMR 1752, no gene assigned. PMID 12543708.
- 3,7,24THCA [mitochondrion] → 3,7,24THCA [cytosol]. HMR 1753, no gene assigned. PMID 12543708.
- 27-Hydroxycholesterol [cytosol] ⇌ 27-Hydroxycholesterol [mitochondrion]. HMR 1764, no gene assigned.
- Calcitriol [cytosol] ⇌ Calcitriol [mitochondrion]. HMR 2127, no gene assigned.
- Nicotinamide Ribotide [cytosol] ⇌ Nicotinamide Ribotide [mitochondrion]. HMR 4266, no gene assigned.
- Protoporphyrin [cytosol] ⇌ Protoporphyrin [mitochondrion]. HMR 4756, encoded by ABCB6.
- H+ [cytosol] + L-Glutamine [cytosol] → H+ [mitochondrion] + L-Glutamine [mitochondrion]. HMR_5101, no gene assigned. PMID 11004451, 2015813.
- Iron (Fe2+) [cytosol] → Iron (Fe2+) [mitochondrion]. HMR_5420, encoded by SLC25A37 or SLC25A28.
- H+ [cytosol] + Dihydrolipoamide [cytosol] ⇌ H+ [mitochondrion] + Dihydrolipoamide [mitochondrion]. HMR 6408, no gene assigned.
- H+ [cytosol] + Succinyl Coenzyme A [cytosol] ⇌ H+ [mitochondrion] + Succinyl Coenzyme A [mitochondrion]. HMR 7757, encoded by DBI.
- H+ [cytosol] + Choloyl Coenzyme A [cytosol] ⇌ H+ [mitochondrion] + Choloyl Coenzyme A [mitochondrion]. HMR 7758, encoded by DBI.
- Deoxycytidine [cytosol] ⇌ Deoxycytidine [mitochondrion]. HMR_8475, encoded by SLC29A1 or SLC29A2. PMID 12838422, 12006583, 14747464, 16595656, 17187757, 17279066, 7479738.
- (S)-Lactaldehyde [cytosol] ⇌ (S)-Lactaldehyde [mitochondrion]. HMR 8505, no gene assigned.
- (R)-S-Lactoylglutathionate [cytosol] ⇌ (R)-S-Lactoylglutathionate [mitochondrion]. HMR 8510, no gene assigned.
- Indol-3-Ylacetaldehyde [cytosol] ⇌ Indol-3-Ylacetaldehyde [mitochondrion]. HMR_8562, no gene assigned.
- 3-Hydroxypyruvate [cytosol] ⇌ 3-Hydroxypyruvate [mitochondrion]. HMR 8776, no gene assigned.
- Cytidine-5'-DIphosphate [cytosol] → Cytidine-5'-DIphosphate [mitochondrion]. HMR 9019, no gene assigned.
- Itaconic Acid [cytosol] ⇌ Itaconic Acid [mitochondrion]. HMR 9174, no gene assigned.
- Indole-3-Acetate [mitochondrion] ⇌ Indole-3-Acetate [cytosol]. HMR_9676, no gene assigned.
- 1-Alpha,25-Dihydroxyvitamin D2 [mitochondrion] ⇌ 1-Alpha,25-Dihydroxyvitamin D2 [cytosol]. 1A25HVITD2tm, no gene assigned.
- Deoxycytidylic Acid [mitochondrion] ⇌ Deoxycytidylic Acid [cytosol]. DCMPtm, no gene assigned.
- H+ [mitochondrial intermembrane space] → H+ [mitochondrion]. Htmi, encoded by SLC25A14 or UCP3 or UCP3 or UCP2 or SLC25A14 or UCP1 or SLC25A27.
- 3-Sulfino-L-Alanine [mitochondrion] + L-Aspartate [cytosol] ⇌ 3-Sulfino-L-Alanine [cytosol] + L-Aspartate [mitochondrion]. Cysteinesulfinate-Aspartate Mitochondrial Shuttle, encoded by SLC25A13 or SLC25A12. PMID 14598172, 486467.
- H+ [cytosol] + L-Glutamate [cytosol] + L-Aspartate [mitochondrion] → H+ [mitochondrion] + L-Glutamate [mitochondrion] + L-Aspartate [cytosol]. Aspartate-Glutamate Mitochondrial Shuttle, encoded by SLC25A12 or SLC25A13. PMID 14598172.
- H+ [cytosol] + L-Glutamate [cytosol] ⇌ H+ [mitochondrion] + L-Glutamate [mitochondrion]. L-Glutamate Reversible Transport via Proton Symport, Mitochondrial, encoded by SLC25A18 or SLC25A12 or SLC25A22 or SLC25A13. PMID 14598172.
- L-Glutamate [mitochondrion] + L-Proline [cytosol] → L-Glutamate [cytosol] + L-Proline [mitochondrion]. Facilitated Diffusion, no gene assigned. PMID 11004451, 8898903.
- H+ [cytosol] + L-Glutamate [cytosol] + 3-Sulfino-L-Alanine [mitochondrion] → H+ [mitochondrion] + L-Glutamate [mitochondrion] + 3-Sulfino-L-Alanine [cytosol]. HMR 3864, encoded by SLC25A13 or SLC25A12.
- H+ [mitochondrion] + L-Arginine [cytosol] ⇌ H+ [cytosol] + L-Arginine [mitochondrion]. Arginine Mitochondrial Transport via Ornithine Carrier, encoded by SLC25A2 or SLC25A15. PMID 14598172.
- H+ [cytosol] + L-Lysine [cytosol] + L-Arginine [mitochondrion] → H+ [mitochondrion] + L-Lysine [mitochondrion] + L-Arginine [cytosol]. Mitochondrial Carrier (Mc) Tcdb:2.A.29.19.1, encoded by SLC25A2. PMID 14598172.
- H+ [cytosol] + L-Lysine [mitochondrion] + L-Arginine [cytosol] → H+ [mitochondrion] + L-Lysine [cytosol] + L-Arginine [mitochondrion]. Mitochondrial Carrier (Mc) Tcdb:2.A.29.19.1, encoded by SLC25A2. PMID 14598172.
- H+ [cytosol] + Ornithine [cytosol] + L-Arginine [mitochondrion] → H+ [mitochondrion] + L-Arginine [cytosol] + Ornithine [mitochondrion]. Mitochondrial Carrier (Mc) Tcdb:2.A.29.19.1, encoded by SLC25A2. PMID 14598172.
- H+ [cytosol] + L-Arginine [cytosol] + Ornithine [mitochondrion] → H+ [mitochondrion] + Ornithine [cytosol] + L-Arginine [mitochondrion]. Mitochondrial Carrier (Mc) Tcdb:2.A.29.19.1, encoded by SLC25A2. PMID 14598172.
- H+ [cytosol] + L-Arginine [mitochondrion] + L-Histidine [cytosol] → H+ [mitochondrion] + L-Arginine [cytosol] + L-Histidine [mitochondrion]. Mitochondrial Carrier (Mc) Tcdb:2.A.29.19.1, encoded by SLC25A2. PMID 14598172.
- H+ [cytosol] + L-Arginine [cytosol] + L-Histidine [mitochondrion] → H+ [mitochondrion] + L-Arginine [mitochondrion] + L-Histidine [cytosol]. Mitochondrial Carrier (Mc) Tcdb:2.A.29.19.1, encoded by SLC25A2. PMID 14598172.
- H+ [cytosol] + L-Arginine [mitochondrion] + L-Citrulline [cytosol] → H+ [mitochondrion] + L-Arginine [cytosol] + L-Citrulline [mitochondrion]. Mitochondrial Carrier (Mc) Tcdb:2.A.29.19.1, encoded by SLC25A2. PMID 14598172.
- H+ [cytosol] + L-Arginine [cytosol] + L-Citrulline [mitochondrion] → H+ [mitochondrion] + L-Arginine [mitochondrion] + L-Citrulline [cytosol]. Mitochondrial Carrier (Mc) Tcdb:2.A.29.19.1, encoded by SLC25A2. PMID 14598172.
- L-Citrulline [mitochondrion] ⇌ L-Citrulline [cytosol]. Citrulline Mitochondrial Transport via Proton Antiport, encoded by SLC25A2 or SLC25A15. PMID 14598172.
- H+ [cytosol] + Ornithine [mitochondrion] + L-Citrulline [cytosol] ⇌ H+ [mitochondrion] + Ornithine [cytosol] + L-Citrulline [mitochondrion]. Ornithine Mitochondrial Transport Exchange with Citruline, encoded by SLC25A15 or SLC25A2. PMID 14598172. TDV (ornithine carrier)
- H+ [cytosol] + L-Lysine [cytosol] + L-Citrulline [mitochondrion] → H+ [mitochondrion] + L-Lysine [mitochondrion] + L-Citrulline [cytosol]. Mitochondrial Carrier (Mc) Tcdb:2.A.29.19.1, encoded by SLC25A2. PMID 14598172.
- H+ [cytosol] + L-Lysine [mitochondrion] + L-Citrulline [cytosol] → H+ [mitochondrion] + L-Lysine [cytosol] + L-Citrulline [mitochondrion]. Mitochondrial Carrier (Mc) Tcdb:2.A.29.19.1, encoded by SLC25A2. PMID 14598172.
- H+ [cytosol] + Ornithine [cytosol] + L-Citrulline [mitochondrion] → H+ [mitochondrion] + Ornithine [mitochondrion] + L-Citrulline [cytosol]. Mitochondrial Carrier (Mc) Tcdb:2.A.29.19.1, encoded by SLC25A2. PMID 14598172.
- H+ [cytosol] + L-Citrulline [cytosol] + L-Histidine [mitochondrion] → H+ [mitochondrion] + L-Citrulline [mitochondrion] + L-Histidine [cytosol]. Mitochondrial Carrier (Mc) Tcdb:2.A.29.19.1, encoded by SLC25A2. PMID 14598172.
- H+ [cytosol] + L-Citrulline [mitochondrion] + L-Histidine [cytosol] → H+ [mitochondrion] + L-Citrulline [cytosol] + L-Histidine [mitochondrion]. Mitochondrial Carrier (Mc) Tcdb:2.A.29.19.1, encoded by SLC25A2. PMID 14598172.
- H+ [cytosol] + L-Lysine [cytosol] + L-Histidine [mitochondrion] → H+ [mitochondrion] + L-Lysine [mitochondrion] + L-Histidine [cytosol]. Mitochondrial Carrier (Mc) Tcdb:2.A.29.19.1, encoded by SLC25A2. PMID 14598172.
- H+ [cytosol] + L-Histidine [cytosol] → H+ [mitochondrion] + L-Histidine [mitochondrion]. Mitochondrial Carrier (Mc) Tcdb:2.A.29.19.1, encoded by SLC25A2. PMID 10938543, 11493685, 12713833, 12747791, 14640555, 17259996, 17504134, 17826101, 7011879, 7672338.
- H+ [cytosol] + Ornithine [cytosol] + L-Histidine [mitochondrion] → H+ [mitochondrion] + Ornithine [mitochondrion] + L-Histidine [cytosol]. Mitochondrial Carrier (Mc) Tcdb:2.A.29.19.1, encoded by SLC25A2. PMID 14598172.
- H+ [cytosol] + L-Lysine [mitochondrion] + L-Histidine [cytosol] → H+ [mitochondrion] + L-Lysine [cytosol] + L-Histidine [mitochondrion]. Mitochondrial Carrier (Mc) Tcdb:2.A.29.19.1, encoded by SLC25A2. PMID 14598172.
- H+ [cytosol] + L-Histidine [mitochondrion] → H+ [mitochondrion] + L-Histidine [cytosol]. Mitochondrial Carrier (Mc) Tcdb:2.A.29.19.1, encoded by SLC25A2. PMID 14598172, 8132483.
- H+ [cytosol] + Ornithine [mitochondrion] + L-Histidine [cytosol] → H+ [mitochondrion] + Ornithine [cytosol] + L-Histidine [mitochondrion]. Mitochondrial Carrier (Mc) Tcdb:2.A.29.19.1, encoded by SLC25A2. PMID 14598172.
- H+ [cytosol] + Ornithine [mitochondrion] ⇌ H+ [mitochondrion] + Ornithine [cytosol]. Ornithine Mitochondrial Transport via Proton Antiport, encoded by SLC25A2 or SLC25A15. PMID 14598172.
- H+ [cytosol] + Ornithine [cytosol] + L-Lysine [mitochondrion] → H+ [mitochondrion] + L-Lysine [cytosol] + Ornithine [mitochondrion]. Mitochondrial Carrier (Mc) Tcdb:2.A.29.19.1, encoded by SLC25A2. PMID 14598172.
- H+ [mitochondrion] + L-Lysine [cytosol] ⇌ H+ [cytosol] + L-Lysine [mitochondrion]. Transport of Lysine  via Ornithine Carrier, Mitochondrial, encoded by SLC25A2 or SLC25A15. PMID 14598172.
- H+ [cytosol] + L-Lysine [cytosol] + Ornithine [mitochondrion] → H+ [mitochondrion] + Ornithine [cytosol] + L-Lysine [mitochondrion]. Mitochondrial Carrier (Mc) Tcdb:2.A.29.19.1, encoded by SLC25A2. PMID 14598172.
- Deoxyadenosine Diphosphate [cytosol] + Deoxycytidine-5'-Diphosphate [mitochondrion] → Deoxycytidine-5'-Diphosphate [cytosol] + Deoxyadenosine Diphosphate [mitochondrion]. Transport of dADP via dCDP Antiport, encoded by SLC25A19. PMID 11226231.
- Deoxyadenosine Diphosphate [mitochondrion] + Deoxyuridine-5'-Diphosphate [cytosol] → Deoxyadenosine Diphosphate [cytosol] + Deoxyuridine-5'-Diphosphate [mitochondrion]. Transport of dUDP via dADP Antiport, encoded by SLC25A19. PMID 11226231.
- Deoxyadenosine Diphosphate [cytosol] + Deoxyguanosine-5'-Diphosphate [mitochondrion] → Deoxyguanosine-5'-Diphosphate [cytosol] + Deoxyadenosine Diphosphate [mitochondrion]. Transport of dADP via dGDP Antiport, encoded by SLC25A19. PMID 11226231.
- Deoxyadenosine Diphosphate [mitochondrion] + Deoxythymidine-5'-Diphosphate [cytosol] → Deoxyadenosine Diphosphate [cytosol] + Deoxythymidine-5'-Diphosphate [mitochondrion]. Transport of dTDP via dADP Antiport, encoded by SLC25A19. PMID 11226231.
- ADP [mitochondrion] + Deoxyadenosine Diphosphate [cytosol] → ADP [cytosol] + Deoxyadenosine Diphosphate [mitochondrion]. Transport of dADP via ADP Antiport, encoded by SLC25A19. PMID 11226231.
- Deoxyadenosine Diphosphate [mitochondrion] + Deoxyuridine-5'-Triphosphate [cytosol] → Deoxyadenosine Diphosphate [cytosol] + Deoxyuridine-5'-Triphosphate [mitochondrion]. Transport of dUTP via dADP Antiport, encoded by SLC25A19. PMID 11226231.
- ATP [mitochondrion] + Deoxyadenosine Diphosphate [cytosol] → ATP [cytosol] + Deoxyadenosine Diphosphate [mitochondrion]. Transport of dADP via ATP Antiport, encoded by SLC25A19. PMID 11226231.
- Deoxyadenosine Diphosphate [mitochondrion] + Deoxythymidine-5'-Triphosphate [cytosol] → Deoxyadenosine Diphosphate [cytosol] + Deoxythymidine-5'-Triphosphate [mitochondrion]. Transport of dTTP via dADP Antiport, encoded by SLC25A19. PMID 11226231.
- Deoxycytidine-5'-Triphosphate [cytosol] + Deoxyadenosine Diphosphate [mitochondrion] → Deoxyadenosine Diphosphate [cytosol] + Deoxycytidine-5'-Triphosphate [mitochondrion]. Transport of dCTP via dADP Antiport, encoded by SLC25A19. PMID 11226231.
- Deoxyguanosine-5'-Triphosphate [cytosol] + Deoxyadenosine Diphosphate [mitochondrion] → Deoxyadenosine Diphosphate [cytosol] + Deoxyguanosine-5'-Triphosphate [mitochondrion]. Transport of dGTP via dADP Antiport, encoded by SLC25A19. PMID 11226231.
- Deoxyadenosine Triphosphate [cytosol] + Deoxyadenosine Diphosphate [mitochondrion] → Deoxyadenosine Diphosphate [cytosol] + Deoxyadenosine Triphosphate [mitochondrion]. Transport of dATP via dADP Antiport, encoded by SLC25A19. PMID 11226231.
- Deoxythymidine-5'-Diphosphate [mitochondrion] + Deoxyuridine-5'-Diphosphate [cytosol] → Deoxythymidine-5'-Diphosphate [cytosol] + Deoxyuridine-5'-Diphosphate [mitochondrion]. Transport of dUDP via dTDP Antiport, encoded by SLC25A19. PMID 11226231.
- ATP [mitochondrion] + Deoxythymidine-5'-Diphosphate [cytosol] → ATP [cytosol] + Deoxythymidine-5'-Diphosphate [mitochondrion]. Transport of dTDP via ATP Antiport, encoded by SLC25A19. PMID 11226231.
- Deoxythymidine-5'-Diphosphate [mitochondrion] + Deoxyuridine-5'-Triphosphate [cytosol] → Deoxythymidine-5'-Diphosphate [cytosol] + Deoxyuridine-5'-Triphosphate [mitochondrion]. Transport of dUTP via dTDP Antiport, encoded by SLC25A19. PMID 11226231.
- ADP [mitochondrion] + Deoxythymidine-5'-Diphosphate [cytosol] → ADP [cytosol] + Deoxythymidine-5'-Diphosphate [mitochondrion]. Transport of dTDP via ADP Antiport, encoded by SLC25A19. PMID 11226231.
- Deoxythymidine-5'-Diphosphate [mitochondrion] + Deoxythymidine-5'-Triphosphate [cytosol] → Deoxythymidine-5'-Triphosphate [mitochondrion] + Deoxythymidine-5'-Diphosphate [cytosol]. Transport of dTTP via dTDP Antiport, encoded by SLC25A19. PMID 11226231.
- Deoxyguanosine-5'-Diphosphate [mitochondrion] + Deoxythymidine-5'-Diphosphate [cytosol] → Deoxyguanosine-5'-Diphosphate [cytosol] + Deoxythymidine-5'-Diphosphate [mitochondrion]. Transport of dTDP via dGTP Antiport, encoded by SLC25A19. PMID 11226231.
- ATP [mitochondrion] + Deoxyguanosine-5'-Diphosphate [cytosol] → ATP [cytosol] + Deoxyguanosine-5'-Diphosphate [mitochondrion]. Transport of dGDP via ATP Antiport, encoded by SLC25A19. PMID 11226231.
- Deoxyguanosine-5'-Diphosphate [mitochondrion] + Deoxyuridine-5'-Diphosphate [cytosol] → Deoxyguanosine-5'-Diphosphate [cytosol] + Deoxyuridine-5'-Diphosphate [mitochondrion]. Transport of dUDP via dGDP Antiport, encoded by SLC25A19. PMID 11226231.
- ADP [mitochondrion] + Deoxyguanosine-5'-Diphosphate [cytosol] → ADP [cytosol] + Deoxyguanosine-5'-Diphosphate [mitochondrion]. Mitochondrial Carrier (Mc) Tcdb:2.A.29.16.1, encoded by SLC25A19. PMID 14598172.
- Deoxycytidine-5'-Diphosphate [cytosol] + Deoxyguanosine-5'-Diphosphate [mitochondrion] → Deoxyguanosine-5'-Diphosphate [cytosol] + Deoxycytidine-5'-Diphosphate [mitochondrion]. Transport of dCDP via dGDP Antiport, encoded by SLC25A19. PMID 11226231.
- Deoxycytidine-5'-Diphosphate [mitochondrion] + Deoxyuridine-5'-Diphosphate [cytosol] → Deoxycytidine-5'-Diphosphate [cytosol] + Deoxyuridine-5'-Diphosphate [mitochondrion]. Transport of dUDP via dCDP Antiport, encoded by SLC25A19. PMID 11226231.
- ADP [mitochondrion] + Deoxycytidine-5'-Diphosphate [cytosol] → ADP [cytosol] + Deoxycytidine-5'-Diphosphate [mitochondrion]. Transport of dCDP via ADP Antiport, encoded by SLC25A19. PMID 11226231.
- Deoxycytidine-5'-Diphosphate [mitochondrion] + Deoxythymidine-5'-Diphosphate [cytosol] → Deoxycytidine-5'-Diphosphate [cytosol] + Deoxythymidine-5'-Diphosphate [mitochondrion]. Transport of dTDP via dCDP Antiport, encoded by SLC25A19. PMID 11226231.
- ATP [mitochondrion] + Deoxycytidine-5'-Diphosphate [cytosol] → ATP [cytosol] + Deoxycytidine-5'-Diphosphate [mitochondrion]. Transport of dCDP via ATP Antiport, encoded by SLC25A19. PMID 11226231.
- Deoxyadenosine Triphosphate [cytosol] + Deoxycytidine-5'-Diphosphate [mitochondrion] → Deoxycytidine-5'-Diphosphate [cytosol] + Deoxyadenosine Triphosphate [mitochondrion]. Transport of dATP via dCDP Antiport, encoded by SLC25A19. PMID 11226231.
- Deoxycytidine-5'-Diphosphate [mitochondrion] + Deoxyuridine-5'-Triphosphate [cytosol] → Deoxycytidine-5'-Diphosphate [cytosol] + Deoxyuridine-5'-Triphosphate [mitochondrion]. Transport of dUTP via dCDP Antiport, encoded by SLC25A19. PMID 11226231.
- Deoxycytidine-5'-Diphosphate [mitochondrion] + Deoxythymidine-5'-Triphosphate [cytosol] → Deoxycytidine-5'-Diphosphate [cytosol] + Deoxythymidine-5'-Triphosphate [mitochondrion]. Transport of dTTP via dCDP Antiport, encoded by SLC25A19. PMID 11226231.
- Deoxycytidine-5'-Triphosphate [cytosol] + Deoxycytidine-5'-Diphosphate [mitochondrion] → Deoxycytidine-5'-Diphosphate [cytosol] + Deoxycytidine-5'-Triphosphate [mitochondrion]. Transport of dCTP via dCDP Antiport, encoded by SLC25A19. PMID 11226231.
- Deoxyguanosine-5'-Triphosphate [cytosol] + Deoxycytidine-5'-Diphosphate [mitochondrion] → Deoxycytidine-5'-Diphosphate [cytosol] + Deoxyguanosine-5'-Triphosphate [mitochondrion]. Transport of dGTP via dCDP Antiport, encoded by SLC25A19. PMID 11226231.
- Deoxyadenosine Triphosphate [cytosol] + Deoxythymidine-5'-Diphosphate [mitochondrion] → Deoxyadenosine Triphosphate [mitochondrion] + Deoxythymidine-5'-Diphosphate [cytosol]. Transport of dATP via dTDP Antiport, encoded by SLC25A19. PMID 11226231.
- Deoxyguanosine-5'-Triphosphate [cytosol] + Deoxythymidine-5'-Diphosphate [mitochondrion] → Deoxyguanosine-5'-Triphosphate [mitochondrion] + Deoxythymidine-5'-Diphosphate [cytosol]. Transport of dGTP via dTDP Antiport, encoded by SLC25A19. PMID 11226231.
- Deoxyuridine-5'-Diphosphate [mitochondrion] + Deoxyuridine-5'-Triphosphate [cytosol] → Deoxyuridine-5'-Diphosphate [cytosol] + Deoxyuridine-5'-Triphosphate [mitochondrion]. Transport of dUTP via dUDP Antiport, encoded by SLC25A19. PMID 11226231.
- ADP [mitochondrion] + Deoxyuridine-5'-Diphosphate [cytosol] → ADP [cytosol] + Deoxyuridine-5'-Diphosphate [mitochondrion]. Transport of dUDP via ADP Antiport, encoded by SLC25A19. PMID 11226231.
- Deoxyuridine-5'-Diphosphate [mitochondrion] + Deoxythymidine-5'-Triphosphate [cytosol] → Deoxythymidine-5'-Triphosphate [mitochondrion] + Deoxyuridine-5'-Diphosphate [cytosol]. Transport of dTTP via dUDP Antiport, encoded by SLC25A19. PMID 11226231.
- ATP [mitochondrion] + Deoxyuridine-5'-Diphosphate [cytosol] → ATP [cytosol] + Deoxyuridine-5'-Diphosphate [mitochondrion]. Transport of dUDP via ATP Antiport, encoded by SLC25A19. PMID 11226231.
- Deoxyadenosine Triphosphate [cytosol] + Deoxyuridine-5'-Diphosphate [mitochondrion] → Deoxyadenosine Triphosphate [mitochondrion] + Deoxyuridine-5'-Diphosphate [cytosol]. Transport of dATP via dUDP Antiport, encoded by SLC25A19. PMID 11226231.
- Deoxycytidine-5'-Triphosphate [cytosol] + Deoxyuridine-5'-Diphosphate [mitochondrion] → Deoxycytidine-5'-Triphosphate [mitochondrion] + Deoxyuridine-5'-Diphosphate [cytosol]. Transport of dCTP via dUDP Antiport, encoded by SLC25A19. PMID 11226231.
- Deoxyguanosine-5'-Triphosphate [cytosol] + Deoxyuridine-5'-Diphosphate [mitochondrion] → Deoxyguanosine-5'-Triphosphate [mitochondrion] + Deoxyuridine-5'-Diphosphate [cytosol]. Transport of dGTP via dUDP Antiport, encoded by SLC25A19. PMID 11226231.
- Deoxyguanosine-5'-Diphosphate [mitochondrion] + Deoxyuridine-5'-Triphosphate [cytosol] → Deoxyguanosine-5'-Diphosphate [cytosol] + Deoxyuridine-5'-Triphosphate [mitochondrion]. Transport of dUTP via dGDP Antiport, encoded by SLC25A19. PMID 11226231.
- Deoxyguanosine-5'-Diphosphate [mitochondrion] + Deoxythymidine-5'-Triphosphate [cytosol] → Deoxyguanosine-5'-Diphosphate [cytosol] + Deoxythymidine-5'-Triphosphate [mitochondrion]. Transport of dTTP via dGDP Antiport, encoded by SLC25A19. PMID 11226231.
- Deoxycytidine-5'-Triphosphate [cytosol] + Deoxyguanosine-5'-Diphosphate [mitochondrion] → Deoxyguanosine-5'-Diphosphate [cytosol] + Deoxycytidine-5'-Triphosphate [mitochondrion]. Transport of dCTP via dGDP Antiport, encoded by SLC25A19. PMID 11226231.
- Deoxyguanosine-5'-Triphosphate [cytosol] + Deoxyguanosine-5'-Diphosphate [mitochondrion] → Deoxyguanosine-5'-Diphosphate [cytosol] + Deoxyguanosine-5'-Triphosphate [mitochondrion]. Transport of dGTP via dGDP Antiport, encoded by SLC25A19. PMID 11226231.
- Deoxyadenosine Triphosphate [cytosol] + Deoxyguanosine-5'-Diphosphate [mitochondrion] → Deoxyguanosine-5'-Diphosphate [cytosol] + Deoxyadenosine Triphosphate [mitochondrion]. Transport of dATP via dGDP Antiport, encoded by SLC25A19. PMID 11226231.
- H+ [cytosol] + 2-Oxobutanoate [cytosol] → H+ [mitochondrion] + 2-Oxobutanoate [mitochondrion]. Tcdb:2.A.1.13.5 Tcdb:2.A.1.13.1, encoded by SLC16A7 or SLC16A1. PMID 12107270, 12739169, 12829793, 17245649, 18375207, 8476015, 8557697, 9786900.
- H+ [cytosol] + 2-Oxobutanoate [mitochondrion] → H+ [mitochondrion] + 2-Oxobutanoate [cytosol]. Tcdb:2.A.1.13.5 Tcdb:2.A.1.13.1, encoded by SLC16A7 or SLC16A1. PMID 17603022, 6240978, 7876265.
- H+ [cytosol] + L-Phenylalanine [cytosol] → H+ [mitochondrion] + L-Phenylalanine [mitochondrion]. Transport Reaction, no gene assigned. PMID 17603022, 6240978, 7876265.
- H+ [cytosol] + L-Phenylalanine [mitochondrion] → H+ [mitochondrion] + L-Phenylalanine [cytosol]. Transport Reaction, no gene assigned. PMID 17603022, 6240978, 7876265.

Subsystem: Transport, mitochondrial